Pantothenate and CoA biosynthesis in Gardnerella vaginalis
Subsystem of 2702.498 (emmamglass/bacterialvaginosis_interactions), a genome-scale metabolic model of Gardnerella vaginalis. It holds 10 reactions and 6 genes.
The model file names no subsystems; reactions are grouped by the subsystem or pathway that their identifiers have in BiGG, VMH, KEGG or MetaCyc, so a group may be only a fragment of its pathway.
Gene identifiers with a prefix, such as gva:HMPREF0424_1063, appear to be sequence matches in KEGG and can belong to other species.

1. ATP:pantothenate 4'-phosphotransferase, EC 2.7.1.33, 2.7.1.34
   Pantetheine + ATP <=> Phosphopantetheine + ADP + H+  (cytosol)
   Genes: gva:HMPREF0424_1063

2. Pantetheine-Phosphate Adenylyltransferase, EC 2.7.7.3
   ATP + Phosphopantetheine => PPi + Dephospho-CoA  (cytosol)
   Genes: gva:HMPREF0424_0332

3. Dephospho-Coa Kinase, EC 2.7.1.24
   Dephospho-CoA + ATP => ADP + CoA + H+  (cytosol)
   Genes: gva:HMPREF0424_0605

4. ATP:pantothenate 4'-phosphotransferase, EC 2.7.1.33
   N-Pantothenoylcysteine + ATP <=> (R)-4'-Phosphopantothenoyl-L-cysteine + ADP + H+  (cytosol)
   Genes: gva:HMPREF0424_1063

5. CoA:apo-[acyl-carrier-protein] pantetheinephosphotransferase, EC 2.7.8.-, 2.7.8.7
   apo-ACP + CoA <=> Adenosine 3-5-bisphosphate + ACP  (cytosol)
   Genes: gva:HMPREF0424_1194

6. Acetolactate Synthase, EC 2.2.1.6
   2 Pyruvate + H+ => ALCTT + CO2  (cytosol)
   Genes: gva:HMPREF0424_1043

7. (R)-pantetheine amidohydrolase, EC 3.5.1.92
   H2O + Pantetheine <=> Cysteamine + PAN  (cytosol)

8. ATP:pantothenate 4'-phosphotransferase, EC 2.7.1.33
   PAN + ATP <=> 4-phosphopantothenate + ADP + H+  (cytosol)
   Genes: gva:HMPREF0424_1063

9. Pantothenate amidohydrolase, EC 3.5.1.22
   H2O + PAN <=> beta-Alanine + Pantoate  (cytosol)

10. (R)-Pantoate:NADP+ 2-oxidoreductase, EC 1.1.1.169
   Pantoate + NADP <=> 2-Dehydropantoate + NADPH + H+  (cytosol)
   Genes: gva:HMPREF0424_1333

Genes: gva:HMPREF0424_1333, gva:HMPREF0424_0605, gva:HMPREF0424_1063, gva:HMPREF0424_0332, gva:HMPREF0424_1194, gva:HMPREF0424_1043